One subsystem of filtered-Reactions.tbl (DriesClose/Validation-PaRMMoSaHN), a genome-scale metabolic model of an organism or community that the file does not name: 3 reactions and 1 gene.

reaction | equation | compartment | EC | gene rule | PMID
ATP:pantothenate 4'-phosphotransferase | ATP + Pantetheine -> H+ + ADP + Phosphopantetheine | cytosol | 2.7.1.33 | KDHFCO_05550 | -
ATP:pantothenate 4'-phosphotransferase | ATP + N-Pantothenoylcysteine -> H+ + ADP + (R)-4'-Phosphopantothenoyl-L-cysteine | cytosol | 2.7.1.33 | KDHFCO_05550 | -
ATP:pantothenate 4'-phosphotransferase | ATP + PAN -> H+ + ADP + 4-phosphopantothenate | cytosol | 2.7.1.33 | KDHFCO_05550 | -

Subsystem: phosphopantothenate biosynthesis II